De Novo Triacylglycerol Biosynthesis TG(a-25:0/a-21:0/i-16:0) (SMP0039220, PW040124)

Organism: Homo sapiens
Category: Metabolite Pathway / Metabolic

Description
A triglyceride (TG, triacylglycerol, TAG, or triacylglyceride) is an ester derived from glycerol and three fatty acids. Triglycerides are the main constituents of body fat in humans and other animals, as well as vegetable fat. They are also present in the blood to enable the bidirectional transference of adipose fat and blood glucose from the liver, and are a major component of human skin oils. (Wikipedia) De novo biosynthesis of triglycerides is also known as the phosphatidic acid pathway, and it is mainly associated with the liver and adipose tissue. All membrane-localized enzymes are coloured dark green in the image. First, dihydroxyacetone phosphate (or glycerone phosphate) from glycolysis is used by the cytosolic enzyme glycerol-3-phosphate dehydrogenase [NAD(+)] to synthesize sn-glycerol 3-phosphate. Second, the mitochondrial outer membrane enzyme glycerol-3-phosphate acyltransferase esterifies an acyl-group to the sn-1 position of sn-glycerol 3-phosphate to form 1-acyl-sn-glycerol 3-phosphate (lysophosphatidic acid or LPA). The next three steps are localized to the endoplasmic reticulum membrane. The enzyme 1-acyl-sn-glycerol-3-phosphate acyltransferase converts LPA into phosphatidic acid (1,2-diacyl-sn-glycerol 3-phosphate) by esterifying an acyl-group to the sn-2 position of the glycerol backbone. Next, magnesium-dependent phosphatidate phosphatase catalyzes the conversion of phosphatidic acid into diacylglycerol. Last, the enzyme diacylglycerol O-acyltransferase synthesizes triacylglycerol from diacylglycerol and a fatty acyl-CoA.

Steps
1. NADH + Dihydroxyacetone phosphate + Hydrogen Ion => NAD + Glycerol 3-phosphate; catalyst: Glycerol-3-phosphate dehydrogenase [NAD(+)], cytoplasmic (GPD1)
2. Anteisopentacosanoyl-CoA + Glycerol 3-phosphate => Coenzyme A + LPA(a-25:0/0:0); catalyst: Glycerol-3-phosphate acyltransferase 1, mitochondrial (GPAM)
3. LPA(a-25:0/0:0) + Anteisoheneicosanoyl-CoA => Coenzyme A + PA(a-25:0/a-21:0); catalyst: 1-acyl-sn-glycerol-3-phosphate acyltransferase alpha (AGPAT1)
4. PA(a-25:0/a-21:0) + Water => DG(a-25:0/a-21:0/0:0) + Phosphate; catalyst: Phosphatidate phosphatase LPIN1 (LPIN1)
5. DG(a-25:0/a-21:0/0:0) + Isohexadecanoyl-CoA => Coenzyme A + TG(a-25:0/a-21:0/i-16:0); catalyst: Diacylglycerol O-acyltransferase 1 (DGAT1)

Linked pathways
Glycolysis via Dihydroxyacetone phosphate

Proteins
Glycerol-3-phosphate acyltransferase 1, mitochondrial (GPAM, Q9HCL2); Glycerol-3-phosphate dehydrogenase [NAD(+)], cytoplasmic (GPD1, P21695); 1-acyl-sn-glycerol-3-phosphate acyltransferase alpha (AGPAT1, Q99943); Diacylglycerol O-acyltransferase 1 (DGAT1, O75907); Phosphatidate phosphatase LPIN1 (LPIN1, Q14693)

Metabolites
Anteisoheneicosanoyl-CoA; Anteisopentacosanoyl-CoA; Coenzyme A; DG(a-25:0/a-21:0/0:0); Dihydroxyacetone phosphate; Glycerol 3-phosphate; Hydrogen Ion; Isohexadecanoyl-CoA; LPA(a-25:0/0:0); NAD; NADH; PA(a-25:0/a-21:0); Phosphate; TG(a-25:0/a-21:0/i-16:0); Water

References
PMID 18238778, PMID 21873652, PMID 16214399, PMID 8944226, PMID 24549054, PMID 7772607, PMID 14702039, PMID 17974005